One subsystem of SRR9275277.asm1 (Gibbons-Lab/2021_microbiome_course_data), a genome-scale metabolic model of an organism or community that the file does not name: 6 reactions and 3 genes.
The model file names no subsystems; reactions are grouped by the subsystem or pathway that their identifiers have in BiGG, VMH, KEGG or MetaCyc, so a group may be only a fragment of its pathway.

reaction | equation | compartment | EC | gene rule | PMID
3  nucleotidase  3  AMP | 3 AMP + H2O <-> Adenosine + Phosphate | cytosol | 3.1.3.6 | k141_25_19 | -
3  nucleotidase  3  UMP | 3 UMP + H2O <-> Phosphate + Uridine | cytosol | 3.1.3.6 | k141_25_19 | -
3  nucleotidase  3  cMP | 3 CMP + H2O <-> Cytidine + Phosphate | cytosol | 3.1.3.6 | k141_25_19 | -
3  nucleotidase  guanosine 3  phosphate | Guanosine 3 phosphate + H2O <-> Guanosine + Phosphate | cytosol | 3.1.3.6 | k141_25_19 | -
Deoxycytidine kinase | ATP + Deoxycytidine -> ADP + DCMP + H+ | cytosol | 2.7.1.145, 2.7.1.213, 2.7.1.74 | k141_16_41 | -
Phosphoribosylformylglycinamidine synthase | ATP + N2-Formyl-N1-(5-phospho-D-ribosyl)glycinamide + L-Glutamine + H2O -> ADP + 2-(Formamido)-N1-(5-phospho-D-ribosyl)acetamidine + L-Glutamate + 2 H+ + Phosphate | cytosol | 6.3.5.3 | k141_65_13 | -

Subsystem: Nucleotides and nucleic acids